936153.3 (emmamglass/PATHGENN): genome-scale metabolic model of Enterococcus faecalis 62
File 936153.3.sbml in the GitHub repository emmamglass/PATHGENN.

The model has 1091 reactions, 1164 metabolites and 986 genes. Metabolites by compartment: cytosol 1116, extracellular 48.
The model file names no subsystems; reactions are grouped by the subsystem or pathway that their identifiers have in BiGG, VMH, KEGG or MetaCyc, so a group may be only a fragment of its pathway.

Subsystems (reactions, genes):
- Reactions with no subsystem: 104, 122
- Purine metabolism: 92, 106
- Pyrimidine metabolism: 72, 62
- Exchange and demand reactions: 49, 0
- Fatty acid biosynthesis: 42, 18
- Transport: 42, 0
- Glycolysis / Gluconeogenesis: 32, 62
- Arginine and proline metabolism: 24, 38
- Cysteine and methionine metabolism: 22, 28
- Ubiquinone and other terpenoid-quinone biosynthesis: 21, 19
- Glycine, serine and threonine metabolism: 21, 26
- Pentose phosphate pathway: 21, 38
- Metabolism of xenobiotics by cytochrome P450: 21, 6
- Galactose metabolism: 19, 50
- Nicotinate and nicotinamide metabolism: 16, 21
- Starch and sucrose metabolism: 16, 29
- Fructose and mannose metabolism: 16, 72
- Amino sugar and nucleotide sugar metabolism: 15, 25
- Alanine, aspartate and glutamate metabolism: 15, 22
- Porphyrin and chlorophyll metabolism: 15, 17
- Phenylalanine, tyrosine and tryptophan biosynthesis: 14, 20
- Terpenoid backbone biosynthesis: 14, 14
- Glycerophospholipid metabolism: 13, 17
- Pyruvate metabolism: 13, 24
- Valine, leucine and isoleucine degradation: 13, 9
- Chlorocyclohexane and chlorobenzene degradation: 13, 9
- One carbon pool by folate: 12, 12
- Pantothenate and CoA biosynthesis: 12, 11
- Lysine biosynthesis: 11, 19
- Phenylalanine metabolism: 11, 20
- Pentose and glucuronate interconversions: 11, 12
- Folate biosynthesis: 11, 10
- Glyoxylate and dicarboxylate metabolism: 9, 21
- Glycerolipid metabolism: 9, 23
- Drug metabolism - other enzymes: 9, 14
- Fatty acid elongation: 9, 3
- Thiamine metabolism: 8, 8
- Propanoate metabolism: 8, 12
- Selenocompound metabolism: 8, 26
- Benzoate degradation: 8, 7
- Chloroalkane and chloroalkene degradation: 7, 6
- Limonene and pinene degradation: 7, 7
- Vitamin B6 metabolism: 7, 5
- Glutathione metabolism: 7, 5
- Peptidoglycan biosynthesis: 7, 9
- Butanoate metabolism: 6, 7
- Streptomycin biosynthesis: 6, 18
- Methane metabolism: 6, 7
- Tryptophan metabolism: 5, 10
- Aminobenzoate degradation: 5, 9
- Taurine and hypotaurine metabolism: 5, 7
- Nitrogen metabolism: 4, 17
- Primary bile acid biosynthesis: 4, 2
- Sulfur metabolism: 4, 5
- Fatty Acid Degradation: 4, 6
- beta-Alanine metabolism: 4, 5
- Ascorbate and aldarate metabolism: 4, 18
- Valine, leucine and isoleucine biosynthesis: 4, 4
- Sphingolipid metabolism: 4, 6
- Riboflavin metabolism: 4, 12
- Drug metabolism - cytochrome P450: 4, 4
- Toluene degradation: 4, 2
- D-Glutamine and D-glutamate metabolism: 3, 4
- Biotin metabolism: 3, 3
- Inositol phosphate metabolism: 3, 4
- D-Alanine metabolism: 3, 6
- Cyanoamino acid metabolism: 3, 3
- Citrate cycle (TCA cycle): 3, 5
- Monoterpenoid biosynthesis: 3, 1
- Xylene degradation: 3, 3
- Nitrotoluene degradation: 3, 1
- Tyrosine metabolism: 3, 4
- Fluorobenzoate degradation: 3, 2
- Styrene degradation: 2, 7
- Lipoic acid metabolism: 2, 3
- Histidine metabolism: 2, 2
- molybdenum cofactor biosynthesis: 2, 6
- Aminoacyl-tRNA biosynthesis: 2, 4
- Carbon fixation in photosynthetic organisms: 2, 3
- Butirosin and neomycin biosynthesis: 2, 3
- Naphthalene degradation: 2, 3
- Phenylpropanoid biosynthesis: 2, 3
- S-methyl-5'-thioadenosine degradation III: 1, 2
- Clavulanic acid biosynthesis: 1, 1
- cyanate degradation: 1, 4
- Synthesis and degradation of ketone bodies: 1, 1
- pyruvate fermentation to acetate and lactate I: 1, 5
- superpathway of cytosolic glycolysis (plants), pyruvate dehydrogenase and TCA cycle: 1, 2
- Glycosphingolipid biosynthesis - ganglio series: 1, 3
- beta-alanine biosynthesis II: 1, 2
- C5-Branched dibasic acid metabolism: 1, 1
- Biosynthesis of unsaturated fatty acids: 1, 5
- lactose degradation II: 1, 2
- citrate lyase activation: 1, 3
- enterobacterial common antigen biosynthesis: 1, 1
- Biosynthesis of ansamycins: 1, 2
- glycerol degradation V: 1, 5
- superpathway of seleno-compound metabolism: 1, 2
- Caprolactam degradation: 1, 5
- unsaturated, even numbered fatty acid beta-oxidation: 1, 1
- N-Glycan biosynthesis: 1, 2
- base-degraded thiamine salvage: 1, 1
- Penicillin and cephalosporin biosynthesis: 1, 1
- Steroid hormone biosynthesis: 1, 2
- sulfide oxidation III (persulfide dioxygenase): 1, 1
- Lipopolysaccharide biosynthesis: 1, 1
- Carbon fixation pathways in prokaryotes: 1, 1
- ribose phosphorylation: 1, 1
- superpathway of (Kdo)2-lipid A biosynthesis: 1, 1
- Ether lipid metabolism: 1, 1
- Retinol metabolism: 1, 2
- nitrogen fixation II (flavodoxin): 1, 0
- poly(ribitol phosphate) wall teichoic acid biosynthesis I (B. subtilis): 1, 0
- nitrite-dependent anaerobic methane oxidation: 1, 0
- L-methionine biosynthesis IV (archaea): 1, 0
- L-lysine biosynthesis I: 1, 0
- iron reduction and absorption: 1, 0
- rubber biosynthesis: 1, 0
- hydrogen production I: 1, 0

Biomass reaction Biomass Reaction: 0.4 Protein biosynthesis + 0.15 RNA transcription + 0.05 DNA replication + 0.05 Lipid + 0.2 Cell Wall polymer + 0.2 Cofactor Pool + 20 H2O + 20 ATP => Biomass + 20 ADP + 20 Phosphate